Glycine, serine and threonine metabolism in Prevotella sp. CAG:1124 (metagenomic species pangenome msp_0568)
Subsystem of Gut microbiome atlas model msp_0568, a genome-scale metabolic model of Prevotella sp. CAG:1124 (metagenomic species pangenome msp_0568). It holds 20 reactions.
The model file names no subsystems; reactions are grouped by the subsystem or pathway that their identifiers have in BiGG, VMH, KEGG or MetaCyc, so a group may be only a fragment of its pathway.

1. ATP:L-aspartate 4-phosphotransferase (rxn00337), EC 2.7.2.4
   ATP + L-Aspartate + H+ <=> ADP + 4-Phospho-L-aspartate  (cytosol)

2. L-Aspartate-4-semialdehyde:NADP+ oxidoreductase (phosphorylating) (rxn01643), EC 1.2.1.11
   NADP + Phosphate + L-Aspartate4-semialdehyde <=> NADPH + 4-Phospho-L-aspartate  (cytosol)

3. L-Homoserine:NAD+ oxidoreductase (rxn01301), EC 1.1.1.3
   NADH + H+ + L-Aspartate4-semialdehyde => NAD + L-Homoserine  (cytosol)

4. ATP:L-homoserine O-phosphotransferase (rxn01300), EC 2.7.1.39
   ATP + L-Homoserine => ADP + O-Phospho-L-homoserine  (cytosol)

5. O-Phospho-L-homoserine phospho-lyase (adding water) (rxn01069), EC 4.2.3.1, 4.2.99.2
   H2O + O-Phospho-L-homoserine => Phosphate + H+ + L-Threonine  (cytosol)

6. L-threonine ammonia-lyase (rxn00737), EC 4.3.1.19
   L-Threonine => NH3 + 2-Oxobutyrate  (cytosol)

7. L-Homoserine:NADP+ oxidoreductase (rxn01302), EC 1.1.1.3
   NADPH + H+ + L-Aspartate4-semialdehyde => NADP + L-Homoserine  (cytosol)

8. L-serine ammonia-lyase (rxn00165), EC 4.2.1.13, 4.3.1.15, 4.3.1.17, 4.3.1.19
   L-Serine => NH3 + Pyruvate  (cytosol)

9. L-Serine:pyruvate aminotransferase (rxn00422), EC 2.6.1.51
   Pyruvate + L-Serine <=> L-Alanine + Hydroxypyruvate  (cytosol)

10. L-Serine:glyoxylate aminotransferase (rxn00424), EC 2.6.1.45
   Glyoxalate + L-Serine <=> Glycine + Hydroxypyruvate  (cytosol)

11. 5,10-Methylenetetrahydrofolate:glycine hydroxymethyltransferase (rxn00692), EC 2.1.2.1
   H2O + Glycine + 5-10-Methylenetetrahydrofolate <=> L-Serine + Tetrahydrofolate  (cytosol)

12. L-Serine hydro-lyase (adding indoleglycerol-phosphate) (rxn01964), EC 4.2.1.20
   L-Serine + Indoleglycerol phosphate => H2O + L-Tryptophan + Glyceraldehyde3-phosphate  (cytosol)

13. CDPdiacylglycerol:L-serine 3-O-phosphatidyltransferase (rxn06044), EC 2.7.8.8
   L-Serine + CDP-diacylglycerol => CMP + H+ + ps_BS  (cytosol)

14. S-aminomethyldihydrolipoylprotein:(6S)-tetrahydrofolate (rxn06600), EC 2.1.2.10
   Tetrahydrofolate + S-Aminomethyldihydrolipoylprotein <=> NH3 + 5-10-Methylenetetrahydrofolate + Dihydrolipolprotein  (cytosol)

15. dihydrolipoylprotein:NAD+ oxidoreductase (rxn06493), EC 1.8.1.4
   NAD + Dihydrolipolprotein <=> NADH + H+ + Lipoylprotein  (cytosol)

16. glycine:lipoylprotein oxidoreductase (decarboxylating and (rxn06377), EC 1.4.4.2
   Glycine + H+ + Lipoylprotein => CO2 + S-Aminomethyldihydrolipoylprotein  (cytosol)

17. 3-Phospho-D-glycerate:NAD+ 2-oxidoreductase (rxn01101), EC 1.1.1.95
   NADH + H+ + 3-Phosphonooxypyruvate => NAD + 3-Phosphoglycerate  (cytosol)

18. 3-Phosphoserine:2-oxoglutarate aminotransferase (rxn02914), EC 2.6.1.52
   2-Oxoglutarate + phosphoserine <=> L-Glutamate + 3-Phosphonooxypyruvate  (cytosol)

19. L-2,4-diaminobutyrate:2-oxoglutarate 4-aminotransferase (rxn04786), EC 2.6.1.76
   L-Glutamate + L-Aspartate4-semialdehyde <=> 2-Oxoglutarate + L-2,4-Diaminobutyrate  (cytosol)

20. L-2,4-diaminobutanoate carboxy-lyase (rxn07465), EC 4.1.1.86
   H+ + L-2,4-Diaminobutyrate => CO2 + 1,3-Propanediamine  (cytosol)